Alanine, aspartate and glutamate metabolism in Ligilactobacillus salivarius
Subsystem of Lactobacillus salivarius strain CCuG47826 (Tjmoutinho/Lactobacillus), a genome-scale metabolic model of Ligilactobacillus salivarius. It holds 12 reactions and 15 genes.
The model file names no subsystems; reactions are grouped by the subsystem or pathway that their identifiers have in BiGG, VMH, KEGG or MetaCyc, so a group may be only a fragment of its pathway.

1. Succinate-semialdehyde:NADP+ oxidoreductase (rxn00509_c), EC 1.2.1.16, 1.2.1.79
   H2O + NADP + 4-Oxobutanoate -> NADPH + Succinate + 2 H+  (cytosol)
   Genes: 1624__SBML_DOT<SBML_DOT__peg_._658

2. N-Acetyl-L-aspartate amidohydrolase (rxn00345_c), EC 3.5.1.15
   H2O + N-Acetyl-L-aspartate <-> Acetate + L-Aspartate  (cytosol)
   Genes: 1624__SBML_DOT<SBML_DOT__peg_._1056 or 1624__SBML_DOT<SBML_DOT__peg_._858

3. L-Aspartate:ammonia ligase (AMP-forming) (rxn00340_c), EC 6.3.1.1, 6.3.5.4
   ATP + NH3 + L-Aspartate -> PPi + AMP + 2 H+ + L-Asparagine  (cytosol)
   Genes: 1624__SBML_DOT<SBML_DOT__peg_._272

4. L-Asparagine amidohydrolase (rxn00342_c), EC 3.5.1.1, 3.5.1.38
   H2O + L-Asparagine -> NH3 + L-Aspartate  (cytosol)
   Genes: 1624__SBML_DOT<SBML_DOT__peg_._474 or 1624__SBML_DOT<SBML_DOT__peg_._679

5. L-Aspartate:2-oxoglutarate aminotransferase (rxn00260_c), EC 2.6.1.1
   2-Oxoglutarate + L-Aspartate <-> L-Glutamate + Oxaloacetate  (cytosol)
   Genes: 1624__SBML_DOT<SBML_DOT__peg_._1513 or 1624__SBML_DOT<SBML_DOT__peg_._1887 or 1624__SBML_DOT<SBML_DOT__peg_._847

6. L-Glutamate:ammonia ligase (ADP-forming) (rxn00187_c), EC 6.3.1.2
   ATP + NH3 + L-Glutamate -> ADP + Phosphate + L-Glutamine + H+  (cytosol)
   Genes: 1624__SBML_DOT<SBML_DOT__peg_._1756

7. L-Glutamate:NADP+ oxidoreductase (deaminating) (rxn00184_c), EC 1.4.1.3, 1.4.1.4
   H2O + NADP + L-Glutamate <-> NADPH + NH3 + 2-Oxoglutarate + H+  (cytosol)
   Genes: 1624__SBML_DOT<SBML_DOT__peg_._657

8. L-Citrulline:L-aspartate ligase (AMP-forming) (rxn01434_c), EC 6.3.4.5
   ATP + L-Aspartate + Citrulline <-> PPi + AMP + 2 H+ + L-Argininosuccinate  (cytosol)
   Genes: 1624__SBML_DOT<SBML_DOT__peg_._1518

9. 2-(Nomega-L-arginino)succinate arginine-lyase (fumarate-forming) (rxn00802_c), EC 4.3.2.1
   L-Argininosuccinate <-> L-Arginine + Fumarate  (cytosol)
   Genes: 1624__SBML_DOT<SBML_DOT__peg_._1517

10. Succinate-semialdehyde:NAD+ oxidoreductase (rxn00508_c), EC 1.2.1.16, 1.2.1.24
   H2O + NAD + 4-Oxobutanoate -> NADH + Succinate + 2 H+  (cytosol)
   Genes: 1624__SBML_DOT<SBML_DOT__peg_._658

11. Carbon-dioxide:ammonia ligase (ADP-forming,carbamate-phosphorylating) (rxn00113_c), EC 6.3.4.16, 6.3.4.16-
   H2O + 2 ATP + CO2 + NH3 <-> 2 ADP + Phosphate + 3 H+ + Carbamoylphosphate  (cytosol)
   Genes: 1624__SBML_DOT<SBML_DOT__peg_._1551

12. L-Alanine:NAD+ oxidoreductase (deaminating) (rxn00278_c), EC 1.4.1.1
   H2O + NAD + L-Alanine <-> NADH + NH3 + Pyruvate + H+  (cytosol)
   Genes: 1624__SBML_DOT<SBML_DOT__peg_._1155